One subsystem of 1382927.3 (emmamglass/PATHGENN), a genome-scale metabolic model of Helicobacter pylori oki898: 9 reactions and 5 genes.
The model file names no subsystems; reactions are grouped by the subsystem or pathway that their identifiers have in BiGG, VMH, KEGG or MetaCyc, so a group may be only a fragment of its pathway.
Gene identifiers with a prefix, such as hpyj:HPOKI898_05900, appear to be sequence matches in KEGG and can belong to other species.

1. (5-Glutamyl)-peptide:amino-acid 5-glutamyltransferase, EC 2.3.2.2
   R-S-Glutathione + H2O ⇌ R-S-Cysteinylglycine + L-Glutamate  (cytosol)
   Genes: hpyj:HPOKI898_05900

2. Glutathione Gamma-Glutamylaminopeptidase, EC 2.3.2.2, 3.4.19.13
   H2O + GSH ⇌ L-Glutamate + Cys-Gly  (cytosol)
   Genes: hpyj:HPOKI898_05900

3. Glutathione:L-Amino-Acid 5-Glutamyltransferase, EC 2.3.2.2
   GSH + L-Amino acid ⇌ (5-L-Glutamyl)-L-amino acid + Cys-Gly  (cytosol)
   Genes: hpyj:HPOKI898_05900

4. L-cysteinylglycine dipeptidase, EC 3.4.11.1, 3.4.11.2, 3.4.11.23
   H2O + Cys-Gly ⇌ Glycine + L-Cysteine  (cytosol)
   Genes: hpyc:HPOKI112_04195

5. Cytosol Aminopeptidase, EC 3.4.11.1, 3.4.11.2, 3.4.11.23
   H2O + R-S-Cysteinylglycine ⇌ R-S-Alanine + Glycine  (cytosol)
   Genes: hpyc:HPOKI112_04195

6. S-adenosylmethioninamine:cadaverine 3-aminopropyltransferase, EC 2.5.1.16
   Cadaverine + S-Adenosylmethioninamine ⇌ Aminopropylcadaverine + H+ + 5-Methylthioadenosine  (cytosol)
   Genes: hpyc:HPOKI112_02860

7. Isocitrate Dehydrogenase (Nadp+), EC 1.1.1.42
   NADP + Isocitrate → NADPH + CO2 + 2-Oxoglutarate  (cytosol)
   Genes: hpyf:HPOKI422_00170

8. gamma-L-Glutamyl-L-cysteinyl-glycine:spermidine ligase (ADP-forming), EC 6.3.1.8, 6.3.1.9
   ATP + GSH + Spermidine → Glutathionylspermidine + ADP + Phosphate + H+  (cytosol)
   Genes: zal:AZF00_15680

9. gamma-L-Glutamyl-L-cysteinyl-glycine:spermidine amidase, EC 3.5.1.-, 3.5.1.78
   H2O + Glutathionylspermidine ⇌ GSH + Spermidine  (cytosol)
   Genes: zal:AZF00_15680

Genes: hpyj:HPOKI898_05900, hpyc:HPOKI112_02860, zal:AZF00_15680, hpyf:HPOKI422_00170, hpyc:HPOKI112_04195

Subsystem: Glutathione metabolism